One subsystem of KBase model GCF_001685435.2, a genome-scale metabolic model of Salimicrobium jeotgali: 17 reactions and 28 genes.
The model file names no subsystems; reactions are grouped by the subsystem or pathway that their identifiers have in BiGG, VMH, KEGG or MetaCyc, so a group may be only a fragment of its pathway.

reaction | equation | compartment | EC | gene rule | PMID
ATP:oxaloacetate carboxy-lyase (transphosphorylating;phosphoenolpyruvate-forming) | ATP + Oxaloacetate → ADP + CO2 + Phosphoenolpyruvate | cytosol | 4.1.1.49 | AAV35_RS04135 | -
ATP:pyruvate 2-O-phosphotransferase | ATP + Pyruvate ⇌ ADP + Phosphoenolpyruvate + H+ | cytosol | 2.7.1.40 | AAV35_RS04715 | -
2-phospho-D-glycerate hydro-lyase (phosphoenolpyruvate-forming) | 2-Phospho-D-glycerate ⇌ H2O + Phosphoenolpyruvate | cytosol | 4.2.1.11 | AAV35_RS03555 | -
D-Glyceraldehyde-3-phosphate:NAD+ oxidoreductase(phosphorylating) | NAD + Phosphate + Glyceraldehyde3-phosphate ⇌ NADH + H+ + 1,3-Bisphospho-D-glycerate | cytosol | 1.2.1.12, 1.2.1.59 | AAV35_RS04775 and AAV35_RS03535 | -
ATP:3-phospho-D-glycerate 1-phosphotransferase | ATP + 3-Phosphoglycerate ⇌ ADP + 1,3-Bisphospho-D-glycerate | cytosol | 2.7.2.3 | AAV35_RS03540 | -
(S)-Lactate:NAD+ oxidoreductase | NAD + L-Lactate ⇌ NADH + Pyruvate + H+ | cytosol | 1.1.1.27 | AAV35_RS05635 | -
pyruvate:thiamin diphosphate acetaldehydetransferase (decarboxylating) | Pyruvate + TPP + H+ → CO2 + 2-Hydroxyethyl-ThPP | cytosol | 1.2.4.1, 2.2.1.6, 4.1.1.1 | (AAV35_RS08095 and AAV35_RS08090) or (AAV35_RS07785 and AAV35_RS07780) | -
2-(alpha-Hydroxyethyl)thiamine diphosphate:lipoamide | Lipoamide + 2-Hydroxyethyl-ThPP ⇌ TPP + S-Acetyldihydrolipoamide | cytosol | 1.2.4.1 | AAV35_RS07785 and AAV35_RS07780 | -
acetyl-CoA:enzyme N6-(dihydrolipoyl)lysine S-acetyltransferase | Acetyl-CoA + Dihydrolipoamide ⇌ CoA + S-Acetyldihydrolipoamide | cytosol | 2.3.1.12 | AAV35_RS07775 | -
D-glyceraldehyde-3-phosphate aldose-ketose-isomerase | Glyceraldehyde3-phosphate ⇌ Glycerone-phosphate | cytosol | 5.3.1.1 | AAV35_RS03545 | -
ATP:beta-D-glucose 6-phosphotransferase | ATP + beta-D-Glucose ⇌ ADP + H+ + beta-D-Glucose 6-phosphate | cytosol | 2.7.1.1, 2.7.1.2 | AAV35_RS05650 | -
beta-D-Glucose 6-phosphate ketol-isomerase | beta-D-Glucose 6-phosphate ⇌ D-fructose-6-phosphate | cytosol | 5.3.1.9 | AAV35_RS04060 | -
alpha-D-Glucose 6-phosphate ketol-isomerase | D-glucose-6-phosphate ⇌ beta-D-Glucose 6-phosphate | cytosol | 5.1.3.15, 5.3.1.9 | AAV35_RS04060 | -
2-Phospho-D-glycerate 2,3-phosphomutase | 2-Phospho-D-glycerate ⇌ 3-Phosphoglycerate | cytosol | 5.4.2.1, 5.4.2.11, 5.4.2.12 | AAV35_RS12210 or AAV35_RS03550 | -
Ethanol:NAD+ oxidoreductase | NAD + Ethanol ⇌ NADH + H+ + Acetaldehyde | cytosol | 1.1.1.1, 1.1.1.71 | AAV35_RS02990 and AAV35_RS10510 and AAV35_RS06520 | -
Acetaldehyde:NAD+ oxidoreductase | H2O + NAD + Acetaldehyde → NADH + Acetate + 2 H+ | cytosol | 1.2.1.3, 1.2.1.5 | AAV35_RS05935 and AAV35_RS00735 and AAV35_RS09850 and AAV35_RS10880 and AAV35_RS12030 and AAV35_RS01615 and AAV35_RS07935 | -
Acetate:CoA ligase (AMP-forming) | ATP + CoA + Acetate ⇌ PPi + AMP + Acetyl-CoA + H+ | cytosol | 6.2.1.1 | AAV35_RS13710 | -

Genes: AAV35_RS04135, AAV35_RS07785, AAV35_RS07780, AAV35_RS04715, AAV35_RS04775, AAV35_RS03535, AAV35_RS05935, AAV35_RS00735, AAV35_RS09850, AAV35_RS10880, AAV35_RS12030, AAV35_RS01615, AAV35_RS07935, AAV35_RS04060, AAV35_RS05635, AAV35_RS03545, AAV35_RS07775, AAV35_RS05650, AAV35_RS03540, AAV35_RS12210, AAV35_RS03550, AAV35_RS02990, AAV35_RS10510, AAV35_RS06520, AAV35_RS08095, AAV35_RS08090, AAV35_RS03555, AAV35_RS13710

Subsystem: Glycolysis / Gluconeogenesis